Drug metabolism in Bifidobacterium longum subsp longum 35B
Subsystem of AGORA2 Bifidobacterium longum subsp longum 35B, a genome-scale metabolic model of Bifidobacterium longum subsp longum 35B, version 2.01. It holds 4 reactions and 2 genes.

1. Chloramphenicol Microbiota nitroreduction
   Chloramphenicol + proton + Nicotinamide adenine dinucleotide phosphate - reduced <-> Water + Nicotinamide adenine dinucleotide phosphate + Nitrosochloramphenicol  (cytosol)
   Genes: 1161904.3.498.peg

2. Clonazepam Microbiota nitroreduction
   Clonazepam + 3 proton + 3 Nicotinamide adenine dinucleotide phosphate - reduced <-> 7-Aminoclonazepam + 2 Water + 3 Nicotinamide adenine dinucleotide phosphate  (cytosol)
   Genes: 1161904.3.498.peg

3. Cytosine Deaminase (5-Fluorocytosine)
   5-Fluorocytosine + Water + proton -> 5-Fluorouracil + Ammonium  (cytosol)
   Genes: 1161904.3.10.peg

4. Nitrazepam Microbiota nitroreduction
   3 proton + 3 Nicotinamide adenine dinucleotide phosphate - reduced + Nitrazepam, Benzalin, Neozepam <-> 7-Amino Nitrozepam + 2 Water + 3 Nicotinamide adenine dinucleotide phosphate  (cytosol)
   Genes: 1161904.3.498.peg

Genes: 1161904.3.498.peg, 1161904.3.10.peg